Pathway: Metabolic pathways - Calycomorphotria hydatis (part 4 of 6)
KEGG pathway chya01100
Organism: Calycomorphotria hydatis (Prokaryotes > Bacteria > Planctomycetota > Calycomorphotria)
Derived from the reference map by orthology, which does not show that the pathway is active here.

## Menaquinone biosynthesis, futalosine pathway (module M00930, partly present)
2) 3-[(1-Carboxyvinyl)oxy]benzoate <=> 6-Amino-6-deoxyfutalosine. S-Adenosyl-L-methionine + 3-[(1-Carboxyvinyl)oxy]benzoate + H2O <=> 6-Amino-6-deoxyfutalosine + L-Methionine + HCO3- (R10667, EC 2.5.1.120). Catalysed by aminodeoxyfutalosine synthase: mqnE_1 (V22_29800).
3) 6-Amino-6-deoxyfutalosine <=> Futalosine. 6-Amino-6-deoxyfutalosine + H2O <=> Futalosine + Ammonia (R10695, EC 3.5.4.40). Catalysed by aminodeoxyfutalosine deaminase: V22_38090.
4) Futalosine <=> Dehypoxanthine futalosine. Reaction R08587. No gene is listed for this step.
5) Dehypoxanthine futalosine <=> Cyclic dehypoxanthine futalosine. Dehypoxanthine futalosine + S-Adenosyl-L-methionine <=> Cyclic dehypoxanthine futalosine + 5'-Deoxyadenosine + L-Methionine (R08588, EC 1.21.98.1). Catalysed by cyclic dehypoxanthinyl futalosine synthase: mqnE_2 (V22_38120).
6) Cyclic dehypoxanthine futalosine <=> 1,4-Dihydroxy-6-naphthoate. Cyclic dehypoxanthine futalosine <=> 1,4-Dihydroxy-6-naphthoate + Glycerone (R08589, EC 4.1.99.29). Catalysed by 5,8-dihydroxy-2-naphthoate synthase: mqnD (V22_43500).

## Thiamine biosynthesis, prokaryotes, AIR (+ DXP/glycine) => TMP/TPP (module M00895, partly present)
1) Sulfur-carrier protein <=> Adenylyl-[sulfur-carrier protein]. Reaction R07459. No gene is listed for this step.
2) Adenylyl-[sulfur-carrier protein] <=> Thiocarboxy-[sulfur-carrier protein]. Reaction R07461. No gene is listed for this step.
3) New starting compound: Glycine <=> Iminoglycine. Glycine + Oxygen <=> Iminoglycine + Hydrogen peroxide (R07463, EC 1.4.3.19). Catalysed by glycine oxidase: hcnC (V22_32890).
4) 1-Deoxy-D-xylulose 5-phosphate + Iminoglycine + Thiocarboxy-[sulfur-carrier protein] <=> 2-[(2R,5Z)-2-Carboxy-4-methylthiazol-5(2H)-ylidene]ethyl phosphate. 1-Deoxy-D-xylulose 5-phosphate + Iminoglycine + Thiocarboxy-[sulfur-carrier protein] <=> 2-[(2R,5Z)-2-Carboxy-4-methylthiazol-5(2H)-ylidene]ethyl phosphate + Sulfur-carrier protein + 2 H2O (R10247, EC 2.8.1.10). Catalysed by thiazole synthase: thiG (V22_31800).
5) 2-[(2R,5Z)-2-Carboxy-4-methylthiazol-5(2H)-ylidene]ethyl phosphate <=> 2-(2-Carboxy-4-methylthiazol-5-yl)ethyl phosphate. Reaction R09977. No gene is listed for this step.
6) New starting compound: Aminoimidazole ribotide <=> 4-Amino-2-methyl-5-(phosphooxymethyl)pyrimidine. Aminoimidazole ribotide + S-Adenosyl-L-methionine <=> 4-Amino-2-methyl-5-(phosphooxymethyl)pyrimidine + 5'-Deoxyadenosine + L-Methionine + Formate + CO (R03472, EC 4.1.99.17). Catalysed by phosphomethylpyrimidine synthase: thiC (V22_28180).
7) 4-Amino-2-methyl-5-(phosphooxymethyl)pyrimidine <=> 4-Amino-5-hydroxymethyl-2-methylpyrimidine diphosphate. Reaction R04509. No gene is listed for this step.
8) 4-Amino-5-hydroxymethyl-2-methylpyrimidine diphosphate + 2-(2-Carboxy-4-methylthiazol-5-yl)ethyl phosphate <=> Thiamin monophosphate. 4-Amino-5-hydroxymethyl-2-methylpyrimidine diphosphate + 2-(2-Carboxy-4-methylthiazol-5-yl)ethyl phosphate <=> Thiamin monophosphate + Diphosphate + CO2 (R10712, EC 2.5.1.3). Catalysed by thiamine-phosphate pyrophosphorylase: thiE (V22_29870).
9) Thiamin monophosphate <=> Thiamin diphosphate. ATP + Thiamin monophosphate <=> ADP + Thiamin diphosphate (R00617, EC 2.7.4.16). Catalysed by thiamine-monophosphate kinase: thiL (V22_14030).

## Methylcitrate cycle (module M00982, partly present)
1) Oxaloacetate + Propanoyl-CoA <=> 2-Methylcitrate. 2-Methylcitrate + CoA <=> Propanoyl-CoA + Oxaloacetate + H2O (R00931, EC 2.3.3.5). Catalysed by 2-methylcitrate synthase: citZ.
2) 2-Methylcitrate <=> 2-Methyl-trans-aconitate. Reaction R11263. No gene is listed for this step.
3) 2-Methyl-trans-aconitate <=> (Z)-But-2-ene-1,2,3-tricarboxylate. Reaction R11264. No gene is listed for this step.
4) (Z)-But-2-ene-1,2,3-tricarboxylate <=> (2S,3R)-3-Hydroxybutane-1,2,3-tricarboxylate. (2S,3R)-3-Hydroxybutane-1,2,3-tricarboxylate <=> (Z)-But-2-ene-1,2,3-tricarboxylate + H2O (R04425, EC 4.2.1.99). Catalysed by aconitate hydratase A / 2-methylisocitrate dehydratase: acn.
5) (2S,3R)-3-Hydroxybutane-1,2,3-tricarboxylate <=> Succinate. Reaction R00409. No gene is listed for this step.
6) Succinate <=> Fumarate. Reaction R02164 (frdA, frdB, V22_38450), as in step 8 of module M00009.
7) Fumarate <=> (S)-Malate. Reaction R01082 (fumC), as in step 9 of module M00009.
8) (S)-Malate <=> Oxaloacetate. Reaction R00342 (mdh), as in step 10 of module M00009.

## Pyridoxal phosphate biosynthesis, erythrose-4P => pyridoxal-P (module M00124, partly present)
1) D-Erythrose 4-phosphate <=> 4-Phospho-D-erythronate. Reaction R01825. No gene is listed for this step.
2) 4-Phospho-D-erythronate <=> 2-Oxo-3-hydroxy-4-phosphobutanoate. Reaction R04210. No gene is listed for this step.
3) 2-Oxo-3-hydroxy-4-phosphobutanoate <=> O-Phospho-4-hydroxy-L-threonine. O-Phospho-4-hydroxy-L-threonine + 2-Oxoglutarate <=> 2-Oxo-3-hydroxy-4-phosphobutanoate + L-Glutamate (R05085, EC 2.6.1.52). Catalysed by phosphoserine aminotransferase: serC.
4) O-Phospho-4-hydroxy-L-threonine <=> 2-Amino-3-oxo-4-phosphonooxybutyrate. O-Phospho-4-hydroxy-L-threonine + NAD+ <=> 2-Amino-3-oxo-4-phosphonooxybutyrate + NADH + H+ (R05681, EC 1.1.1.262). Catalysed by 4-hydroxythreonine-4-phosphate dehydrogenase: pdxA (V22_14910).
5) 2-Amino-3-oxo-4-phosphonooxybutyrate <=> 3-Amino-2-oxopropyl phosphate. 2-Amino-3-oxo-4-phosphonooxybutyrate <=> 3-Amino-2-oxopropyl phosphate + CO2 (R07406, EC 1.1.1.262). Catalysed by 4-hydroxythreonine-4-phosphate dehydrogenase: pdxA.
6) 3-Amino-2-oxopropyl phosphate <=> Pyridoxine phosphate. 3-Amino-2-oxopropyl phosphate + 1-Deoxy-D-xylulose 5-phosphate <=> Pyridoxine phosphate + Orthophosphate + 2 H2O (R05838, EC 2.6.99.2). Catalysed by pyridoxine 5-phosphate synthase: pdxJ (V22_04800).
7) Pyridoxine phosphate <=> Pyridoxal phosphate. Reaction R00278. No gene is listed for this step.

## Semi-phosphorylative Entner-Doudoroff pathway, gluconate => glycerate-3P (module M00308, partly present)
1) D-Gluconic acid <=> 2-Dehydro-3-deoxy-D-gluconate. Reaction R01538. No gene is listed for this step.
2) 2-Dehydro-3-deoxy-D-gluconate <=> 2-Dehydro-3-deoxy-6-phospho-D-gluconate. ATP + 2-Dehydro-3-deoxy-D-gluconate <=> ADP + 2-Dehydro-3-deoxy-6-phospho-D-gluconate (R01541, EC 2.7.1.45). Catalysed by 2-dehydro-3-deoxygluconokinase: kdgK_1 (V22_11130), kdgK_2 (V22_11480).
3) 2-Dehydro-3-deoxy-6-phospho-D-gluconate <=> D-Glyceraldehyde 3-phosphate + Pyruvate (R05605, EC 4.1.2.14). Catalysed by 2-dehydro-3-deoxyphosphogluconate aldolase / (4S)-4-hydroxy-2-oxoglutarate aldolase: eda (V22_11140).
4) D-Glyceraldehyde 3-phosphate <=> 3-Phospho-D-glyceroyl phosphate. Reaction R01061 (gapA), as in step 6 of module M00001.
5) 3-Phospho-D-glyceroyl phosphate <=> 3-Phospho-D-glycerate. Reaction R01512 (pgk_tpi_2), as in step 7 of module M00001.

## Phenylalanine biosynthesis, chorismate => phenylpyruvate => phenylalanine (module M00024, partly present)
1) Chorismate <=> Prephenate (R01715, EC 5.4.99.5). Catalysed by chorismate mutase: aroH (V22_16220); chorismate mutase / prephenate dehydratase: pheA (V22_32160).
2) Prephenate <=> Phenylpyruvate. Prephenate <=> Phenylpyruvate + H2O + CO2 (R01373, EC 4.2.1.51). Catalysed by chorismate mutase / prephenate dehydratase: pheA.
3) Phenylpyruvate <=> L-Phenylalanine. L-Phenylalanine + 2-Oxoglutarate <=> Phenylpyruvate + L-Glutamate (R00694, EC 2.6.1.1, 2.6.1.9). Catalysed by aspartate aminotransferase: V22_09660, V22_15450; histidinol-phosphate aminotransferase: hisC.

## C10-C20 isoprenoid biosynthesis, bacteria (module M00364, partly present)
1) Dimethylallyl diphosphate + Isopentenyl diphosphate <=> Geranyl diphosphate. Dimethylallyl diphosphate + Isopentenyl diphosphate <=> Diphosphate + Geranyl diphosphate (R01658, EC 2.5.1.1). Catalysed by geranylgeranyl diphosphate synthase, type II: V22_35320.
2) Geranyl diphosphate + Isopentenyl diphosphate <=> trans,trans-Farnesyl diphosphate. Geranyl diphosphate + Isopentenyl diphosphate <=> Diphosphate + trans,trans-Farnesyl diphosphate (R02003, EC 2.5.1.10). Catalysed by geranylgeranyl diphosphate synthase, type II: V22_35320.
3) trans,trans-Farnesyl diphosphate + Isopentenyl diphosphate <=> Geranylgeranyl diphosphate. trans,trans-Farnesyl diphosphate + Isopentenyl diphosphate <=> Diphosphate + Geranylgeranyl diphosphate (R02061, EC 2.5.1.29). Catalysed by geranylgeranyl diphosphate synthase, type II: V22_35320.

## Methionine degradation (module M00035, partly present)
1) L-Methionine <=> S-Adenosyl-L-methionine. Orthophosphate + Diphosphate + S-Adenosyl-L-methionine <=> ATP + L-Methionine + H2O (R00177, EC 2.5.1.6). Catalysed by S-adenosylmethionine synthetase: metK (V22_32330).
2) S-Adenosyl-L-methionine <=> S-Adenosyl-L-homocysteine. S-Adenosyl-L-methionine + DNA cytosine <=> S-Adenosyl-L-homocysteine + 5-Methylcytosine in DNA (R04858, EC 2.1.1.37). Catalysed by DNA (cytosine-5)-methyltransferase 1: dcm (V22_10230), bspRIM (V22_39330).
3) S-Adenosyl-L-homocysteine <=> L-Homocysteine. S-Adenosyl-L-homocysteine + H2O <=> Adenosine + L-Homocysteine (R00192, EC 3.13.2.1). Catalysed by adenosylhomocysteinase: V22_33880.
4) L-Serine + L-Homocysteine <=> L-Cystathionine. Reaction R01290. No gene is listed for this step.

## CMP-KDO biosynthesis, ribulose-5P => CMP-KDO (module M00063, partly present)
1) D-Ribulose 5-phosphate <=> D-Arabinose 5-phosphate. D-Arabinose 5-phosphate <=> D-Ribulose 5-phosphate (R01530, EC 5.3.1.13). Catalysed by arabinose-5-phosphate isomerase: kdsD_1 (V22_13510), kdsD_2 (V22_40020).
2) D-Arabinose 5-phosphate <=> 3-Deoxy-D-manno-octulosonate 8-phosphate. 3-Deoxy-D-manno-octulosonate 8-phosphate + Orthophosphate <=> Phosphoenolpyruvate + D-Arabinose 5-phosphate + H2O (R03254, EC 2.5.1.55). Catalysed by 2-dehydro-3-deoxyphosphooctonate aldolase (KDO 8-P synthase): kdsA (V22_01800).
3) 3-Deoxy-D-manno-octulosonate 8-phosphate <=> 3-Deoxy-D-manno-octulosonate. Reaction R03350. No gene is listed for this step.
4) 3-Deoxy-D-manno-octulosonate <=> CMP-3-deoxy-D-manno-octulosonate. CTP + 3-Deoxy-D-manno-octulosonate <=> Diphosphate + CMP-3-deoxy-D-manno-octulosonate (R03351, EC 2.7.7.38). Catalysed by 3-deoxy-manno-octulosonate cytidylyltransferase (CMP-KDO synthetase): kpsU (V22_11240).

## ADP-LDmanHep biosynthesis, sedoheptulose-7P => ADP-LDmanHep (module M00064, partly present)
1) Sedoheptulose 7-phosphate <=> D-glycero-beta-D-manno-Heptose 7-phosphate (R05645, EC 5.3.1.28). Catalysed by D-sedoheptulose 7-phosphate isomerase: gmhA (V22_40200).
2) D-glycero-beta-D-manno-Heptose 7-phosphate <=> D-glycero-beta-D-manno-Heptose 1,7-bisphosphate. ATP + D-glycero-beta-D-manno-Heptose 7-phosphate <=> ADP + D-glycero-beta-D-manno-Heptose 1,7-bisphosphate (R05646, EC 2.7.1.167). Catalysed by D-beta-D-heptose 7-phosphate kinase / D-beta-D-heptose 1-phosphate adenosyltransferase: hldE (V22_41060).
3) D-glycero-beta-D-manno-Heptose 1,7-bisphosphate <=> D-glycero-beta-D-manno-Heptose 1-phosphate. Reaction R05647. No gene is listed for this step.
4) D-glycero-beta-D-manno-Heptose 1-phosphate <=> ADP-D-glycero-beta-D-manno-heptose. ATP + D-glycero-beta-D-manno-Heptose 1-phosphate <=> Diphosphate + ADP-D-glycero-beta-D-manno-heptose (R05644, EC 2.7.7.70). Catalysed by D-beta-D-heptose 7-phosphate kinase / D-beta-D-heptose 1-phosphate adenosyltransferase: hldE.
5) ADP-D-glycero-beta-D-manno-heptose <=> ADP-L-glycero-beta-D-manno-heptose. Reaction R05176. No gene is listed for this step.

## C1-unit interconversion, prokaryotes (module M00140, partly present)
1) Tetrahydrofolate <=> 5,10-Methylenetetrahydrofolate. Reaction R00945 (glyA), as in step 1 of module M00346.
2) 5,10-Methylenetetrahydrofolate <=> 5,10-Methenyltetrahydrofolate. 5,10-Methylenetetrahydrofolate + NADP+ <=> 5,10-Methenyltetrahydrofolate + NADPH (R01220, EC 1.5.1.5). Catalysed by methylenetetrahydrofolate/methylenetetrahydromethanopterin dehydrogenase (NADP+): mtdA (V22_25580); methylenetetrahydrofolate dehydrogenase (NADP+) / methenyltetrahydrofolate cyclohydrolase: folD (V22_12070).
3) 5,10-Methenyltetrahydrofolate <=> 10-Formyltetrahydrofolate. 5,10-Methenyltetrahydrofolate + H2O <=> 10-Formyltetrahydrofolate + H+ (R01655, EC 3.5.4.9). Catalysed by methylenetetrahydrofolate dehydrogenase (NADP+) / methenyltetrahydrofolate cyclohydrolase: folD.
4) 10-Formyltetrahydrofolate <=> Tetrahydrofolate. Reaction R00943. No gene is listed for this step.

## Isoleucine biosynthesis, pyruvate => 2-oxobutanoate (module M00535, partly present)
1) Pyruvate <=> (R)-2-Methylmalate. Reaction R07399. No gene is listed for this step.
2) (R)-2-Methylmalate <=> 2-Methylmaleate. (R)-2-Methylmalate <=> 2-Methylmaleate + H2O (R03896, EC 4.2.1.35). Catalysed by 3-isopropylmalate/(R)-2-methylmalate dehydratase large subunit: leuC; 3-isopropylmalate/(R)-2-methylmalate dehydratase small subunit: leuD.
3) 2-Methylmaleate <=> D-erythro-3-Methylmalate. 2-Methylmaleate + H2O <=> D-erythro-3-Methylmalate (R03898, EC 4.2.1.35). Catalysed by 3-isopropylmalate/(R)-2-methylmalate dehydratase large subunit: leuC; 3-isopropylmalate/(R)-2-methylmalate dehydratase small subunit: leuD.
4) D-erythro-3-Methylmalate <=> 2-Oxobutanoate. 2-Oxobutanoate + CO2 + NADH + H+ <=> D-erythro-3-Methylmalate + NAD+ (R00994, EC 1.1.1.85). Catalysed by 3-isopropylmalate dehydrogenase: leuB.

## Galactose degradation, Leloir pathway, galactose => alpha-D-glucose-1P (module M00632, partly present)
1) D-Galactose <=> alpha-D-Galactose (R10619, EC 5.1.3.3). Catalysed by aldose 1-epimerase: mro (V22_13580), galM (V22_29460).
2) alpha-D-Galactose <=> alpha-D-Galactose 1-phosphate. Reaction R01092. No gene is listed for this step.
3) alpha-D-Galactose 1-phosphate + UDP-glucose <=> UDP-alpha-D-galactose + D-Glucose 1-phosphate. UDP-glucose + alpha-D-Galactose 1-phosphate <=> D-Glucose 1-phosphate + UDP-alpha-D-galactose (R00955, EC 2.7.7.12). Catalysed by UDPglucose--hexose-1-phosphate uridylyltransferase: galT (V22_04420).
4) UDP-alpha-D-galactose <=> UDP-glucose. UDP-glucose <=> UDP-alpha-D-galactose (R00291, EC 5.1.3.2). Catalysed by UDP-glucose 4-epimerase: arnA (V22_19020), V22_20260.

## CDP-Tyv biosynthesis, Glc-1P => CDP-Par => CDP-Tyv (module M01029, partly present)
1) D-Glucose 1-phosphate <=> CDP-glucose. CTP + D-Glucose 1-phosphate <=> Diphosphate + CDP-glucose (R00956, EC 2.7.7.33). Catalysed by glucose-1-phosphate cytidylyltransferase: rfbF_3 (V22_15030).
2) CDP-glucose <=> CDP-4-dehydro-6-deoxy-D-glucose. CDP-glucose <=> CDP-4-dehydro-6-deoxy-D-glucose + H2O (R02426, EC 4.2.1.45). Catalysed by CDP-glucose 4,6-dehydratase: rfbG (V22_15020).
3) CDP-4-dehydro-6-deoxy-D-glucose <=> CDP-4-dehydro-3,6-dideoxy-D-glucose. Reaction R03391 or R03392. No gene is listed for this step.
4) CDP-4-dehydro-3,6-dideoxy-D-glucose <=> CDP-3,6-dideoxy-D-glucose. Reaction R04265. No gene is listed for this step.
5) CDP-3,6-dideoxy-D-glucose <=> CDP-3,6-dideoxy-D-mannose (R04266, EC 5.1.3.10). Catalysed by CDP-paratose 2-epimerase: rfbE_1 (V22_39980), rfbE_2 (V22_39990).

## Glycogen degradation, glycogen => glucose-6P (module M00855, partly present)
1) Starch <=> D-Glucose 1-phosphate. Starch + Orthophosphate <=> Amylose + D-Glucose 1-phosphate (R02111, EC 2.4.1.1). Catalysed by glycogen phosphorylase: V22_30890; 4-alpha-glucanotransferase: amyA (V22_10120).
2) D-Glucose 1-phosphate <=> D-Glucose 6-phosphate (R08639, EC 5.4.2.2). Catalysed by phosphoglucomutase: pgcA (V22_02880).

## Guanine ribonucleotide degradation, GMP => Urate (module M00959, partly present)
1) GMP <=> Guanosine. GMP + H2O <=> Guanosine + Orthophosphate (R01227, EC 3.1.3.5). Catalysed by 5'-nucleotidase: yutF (V22_33460); 5'/3'-nucleotidase: surE (V22_11800).
2) Guanosine <=> Guanine. Guanosine + Orthophosphate <=> Guanine + alpha-D-Ribose 1-phosphate (R02147, EC 2.4.2.1). Catalysed by purine-nucleoside phosphorylase: punA (V22_27440).
3) Guanine <=> Xanthine. Reaction R01676. No gene is listed for this step.
4) Xanthine <=> Urate. Reaction R02103 or R02107. No gene is listed for this step.

## Further reactions
* 3-Hydroxypropionyl-CoA <=> Propenoyl-CoA. 3-Hydroxypropionyl-CoA <=> Propenoyl-CoA + H2O (R03045, EC 4.2.1.17). Catalysed by 3-hydroxyacyl-CoA dehydrogenase / enoyl-CoA hydratase / 3-hydroxybutyryl-CoA epimerase: fadJ.
* 3-Oxo-OPC8-CoA <=> OPC6-CoA. OPC6-CoA + Acetyl-CoA <=> CoA + 3-Oxo-OPC8-CoA (R07891, EC 2.3.1.16). Catalysed by acetyl-CoA acyltransferase: fadI.
* 3-Oxo-OPC6-CoA <=> OPC4-CoA. OPC4-CoA + Acetyl-CoA <=> CoA + 3-Oxo-OPC6-CoA (R07895, EC 2.3.1.16). Catalysed by acetyl-CoA acyltransferase: fadI.
* 3-Oxo-OPC4-CoA <=> (+)-7-Isojasmonic acid CoA. (+)-7-Isojasmonic acid CoA + Acetyl-CoA <=> CoA + 3-Oxo-OPC4-CoA (R07899, EC 2.3.1.16). Catalysed by acetyl-CoA acyltransferase: fadI.
* 2-Oxoglutarate <=> L-Glutamate. L-Glutamate + NADP+ + H2O <=> 2-Oxoglutarate + Ammonia + NADPH + H+ (R00248, EC 1.4.1.13, 1.4.1.3). Catalysed by glutamate dehydrogenase (NAD(P)+): gdhA (V22_35270); glutamate synthase (NADPH) small chain: gltB_1 (V22_32750).
* D-Erythrose 4-phosphate + Glycerone phosphate <=> Sedoheptulose 1,7-bisphosphate. Sedoheptulose 1,7-bisphosphate <=> Glycerone phosphate + D-Erythrose 4-phosphate (R01829, EC 4.1.2.13). Catalysed by fructose-bisphosphate aldolase, class II: fba.
* 5'-Methylthioadenosine <=> 5-Methylthio-D-ribose. 5'-Methylthioadenosine + H2O <=> Adenine + 5-Methylthio-D-ribose (R01401, EC 3.2.2.9). Catalysed by adenosylhomocysteine nucleosidase: mtnN (V22_11530).
* S-Methyl-5-thio-D-ribose 1-phosphate <=> S-Methyl-5-thio-D-ribulose 1-phosphate (R04420, EC 5.3.1.23). Catalysed by methylthioribose-1-phosphate isomerase: mtnA (V22_30480).
* Uroporphyrinogen III <=> Precorrin 2. 2 S-Adenosyl-L-methionine + Uroporphyrinogen III <=> 2 S-Adenosyl-L-homocysteine + Precorrin 2 (R03194, EC 2.1.1.107). Catalysed by uroporphyrinogen III methyltransferase / synthase: nasF.
* trans-Anhydromevalonate 5-phosphate <=> Isopentenyl phosphate. trans-Anhydromevalonate 5-phosphate <=> Isopentenyl phosphate + CO2 (R12895, EC 4.1.1.126). Catalysed by flavin prenyltransferase: V22_03820.
* (S)-2-Hydroxyglutarate <=> 2-Oxoglutarate. (S)-2-Hydroxyglutarate + Quinone <=> 2-Oxoglutarate + Hydroquinone (R12217, EC 1.1.5.13). Catalysed by (S)-2-hydroxyglutarate dehydrogenase: lhgO (V22_03660).
* L-2-Aminoadipate <=> 2-Oxoadipate. L-2-Aminoadipate + 2-Oxoglutarate <=> 2-Oxoadipate + L-Glutamate (R01939, EC 2.6.1.39). Catalysed by 2-aminoadipate transaminase: lysN (V22_00810).
* Hydrogenobyrinate a,c diamide <=> Cob(II)yrinate a,c diamide. Hydrogenobyrinate a,c diamide + Cobalt ion + ATP + H2O <=> Cob(II)yrinate a,c diamide + Orthophosphate + ADP + H+ (R05227, EC 6.6.1.2). Catalysed by cobaltochelatase CobN: cobN (V22_35900).
* Glyoxylate + L-Glutamate <=> 2-Oxoglutarate + Glycine. Glycine + 2-Oxoglutarate <=> Glyoxylate + L-Glutamate (R00372, EC 2.6.1.-). Catalysed by 2-aminoadipate transaminase: lysN.
* Glyoxylate <=> Glycine. L-Alanine + Glyoxylate <=> Pyruvate + Glycine (R00369, EC 2.6.1.-). Catalysed by 2-aminoadipate transaminase: lysN.
* D-Ribulose 1-phosphate <=> Glycerone phosphate. D-Ribulose 1-phosphate <=> Glycerone phosphate + Glycolaldehyde (R12696, EC 4.1.2.17). Catalysed by L-fuculose-phosphate aldolase: mtnB (V22_01090).
* Demethylmenaquinol <=> Menaquinol. Demethylmenaquinol + S-Adenosyl-L-methionine <=> Menaquinol + S-Adenosyl-L-homocysteine (R09736, EC 2.1.1.163). Catalysed by demethylmenaquinone methyltransferase / 2-methoxy-6-polyprenyl-1,4-benzoquinol methylase: ubiE_1 (V22_03810).
* 4-Hydroxybenzoate + all-trans-Polyprenyl diphosphate <=> 4-Hydroxy-3-polyprenylbenzoate. all-trans-Polyprenyl diphosphate + 4-Hydroxybenzoate <=> 4-Hydroxy-3-polyprenylbenzoate + Diphosphate (R05000, EC 2.5.1.39). Catalysed by 4-hydroxybenzoate polyprenyltransferase: V22_29790.
* 4-Hydroxy-3-polyprenylbenzoate <=> 2-Polyprenylphenol. 2-Polyprenylphenol + CO2 <=> 4-Hydroxy-3-polyprenylbenzoate (R04985, EC 4.1.1.98). Catalysed by 4-hydroxy-3-polyprenylbenzoate decarboxylase: V22_31240; flavin prenyltransferase: V22_03820.
* 2-Methoxy-6-all-trans-polyprenyl-1,4-benzoquinol <=> 5-Methoxy-2-methyl-3-(all-trans-polyprenyl)benzene-1,4-diol. S-Adenosyl-L-methionine + 2-Methoxy-6-all-trans-polyprenyl-1,4-benzoquinol <=> S-Adenosyl-L-homocysteine + 5-Methoxy-2-methyl-3-(all-trans-polyprenyl)benzene-1,4-diol (R09737, EC 2.1.1.201). Catalysed by demethylmenaquinone methyltransferase / 2-methoxy-6-polyprenyl-1,4-benzoquinol methylase: ubiE_1.
* Xylitol <=> D-Xylulose. Xylitol + NAD+ <=> D-Xylulose + NADH + H+ (R01896, EC 1.1.1.14). Catalysed by L-iditol 2-dehydrogenase: gutB (V22_13600), V22_37640.
* D-Xylulose <=> D-Xylulose 5-phosphate. ATP + D-Xylulose <=> ADP + D-Xylulose 5-phosphate (R01639, EC 2.7.1.17). Catalysed by xylulokinase: xylB (V22_12130).
* Cob(II)yrinate a,c diamide <=> Adenosyl cobyrinate a,c diamide. 2 ATP + 2 Cob(II)yrinate a,c diamide + [Reduced NADPH---hemoprotein reductase] <=> 2 Triphosphate + 2 Adenosyl cobyrinate a,c diamide + [Oxidized NADPH---hemoprotein reductase] (R12184, EC 2.5.1.17). Catalysed by cob(I)alamin adenosyltransferase: V22_29480.
* 5-Carboxy-2-pentenoyl-CoA <=> (3S)-3-Hydroxyadipyl-CoA. 5-Carboxy-2-pentenoyl-CoA + H2O <=> (3S)-3-Hydroxyadipyl-CoA (R06942, EC 4.2.1.17). Catalysed by 3-hydroxyacyl-CoA dehydrogenase / enoyl-CoA hydratase / 3-hydroxybutyryl-CoA epimerase: fadJ.
* (3S)-3-Hydroxyadipyl-CoA <=> 3-Oxoadipyl-CoA. (3S)-3-Hydroxyadipyl-CoA + NAD+ <=> 3-Oxoadipyl-CoA + NADH + H+ (R06941, EC 1.1.1.35). Catalysed by 3-hydroxyacyl-CoA dehydrogenase / enoyl-CoA hydratase / 3-hydroxybutyryl-CoA epimerase: fadJ.
* 3-Oxoadipyl-CoA <=> Succinyl-CoA. Succinyl-CoA + Acetyl-CoA <=> CoA + 3-Oxoadipyl-CoA (R00829, EC 2.3.1.16). Catalysed by acetyl-CoA acyltransferase: fadI.
* L-Leucine <=> 4-Methyl-2-oxopentanoate. L-Leucine + 2-Oxoglutarate <=> 4-Methyl-2-oxopentanoate + L-Glutamate (R01090, EC 2.6.1.42). Catalysed by branched-chain amino acid aminotransferase: ilvE_1, ilvE_2.
* Isopenicillin N <=> Penicillin N (R04147, EC 5.1.1.17). Catalysed by isopenicillin-N epimerase: cefD (V22_06160).
* Oxaloacetate <=> L-Aspartate. L-Aspartate + 2-Oxoglutarate <=> Oxaloacetate + L-Glutamate (R00355, EC 2.6.1.1). Catalysed by aspartate aminotransferase: V22_09660, V22_15450.
* Formylmethanofuran <=> 5-Formyl-5,6,7,8-tetrahydromethanopterin. Formylmethanofuran + 5,6,7,8-Tetrahydromethanopterin <=> Methanofuran + 5-Formyl-5,6,7,8-tetrahydromethanopterin (R03390, EC 2.3.1.101). Catalysed by formylmethanofuran--tetrahydromethanopterin N-formyltransferase: fhcD (V22_03900).
* 5-Formyl-5,6,7,8-tetrahydromethanopterin <=> 5,10-Methenyltetrahydromethanopterin. 5,10-Methenyltetrahydromethanopterin + H2O <=> 5-Formyl-5,6,7,8-tetrahydromethanopterin + H+ (R03464, EC 3.5.4.27). Catalysed by methenyltetrahydromethanopterin cyclohydrolase: mch (V22_26960).
* N-Acetyl-L-citrulline <=> L-Citrulline. N-Acetyl-L-citrulline + H2O <=> Acetate + L-Citrulline (R09107, EC 3.5.1.16). Catalysed by acetylornithine deacetylase: argE.
* Anthraniloyl-CoA <=> 2-Methylquinolin-4-ol. Anthraniloyl-CoA + 2 Malonyl-CoA <=> 2-Methylquinolin-4-ol + 3 CO2 + 3 CoA (R12049, EC 2.3.1.-). Catalysed by acyl carrier protein: acpP_2 (V22_20280), acpP_3 (V22_34630), V22_37500.
* Indoleglycerol phosphate <=> Indole. Indoleglycerol phosphate <=> Indole + D-Glyceraldehyde 3-phosphate (R02340, EC 4.2.1.20). Catalysed by tryptophan synthase alpha chain: trpA; tryptophan synthase beta chain: trpB.
* Acetate <=> Acetyl-CoA. ATP + Acetate + CoA <=> AMP + Diphosphate + Acetyl-CoA (R00235, EC 6.2.1.1). Catalysed by acetyl-CoA synthetase: acsA (V22_38350).
* L-Gulonate <=> L-Gulono-1,4-lactone. L-Gulono-1,4-lactone + H2O <=> L-Gulonate (R02933, EC 3.1.1.17). Catalysed by gluconolactonase: gnl_2 (V22_27660).
* 5,10-Methylenetetrahydrofolate <=> 5-Methyltetrahydrofolate. 5-Methyltetrahydrofolate + NAD+ <=> 5,10-Methylenetetrahydrofolate + NADH + H+ (R07168, EC 1.5.1.54). Catalysed by methylenetetrahydrofolate reductase (NADH): metF (V22_33870).
* IMP <=> Inosine. IMP + H2O <=> Inosine + Orthophosphate (R01126, EC 3.1.3.5). Catalysed by 5'-nucleotidase: yutF; 5'/3'-nucleotidase: surE.
* AMP <=> Adenosine. AMP + H2O <=> Adenosine + Orthophosphate (R00183, EC 3.1.3.5). Catalysed by 5'-nucleotidase: yutF; 5'/3'-nucleotidase: surE.
* Inosine <=> Hypoxanthine. Inosine + Orthophosphate <=> Hypoxanthine + alpha-D-Ribose 1-phosphate (R01863, EC 2.4.2.1). Catalysed by purine-nucleoside phosphorylase: punA.
* Thiamin monophosphate <=> Thiamine. Thiamin monophosphate + H2O <=> Thiamine + Orthophosphate (R02135, EC 3.1.3.100). Catalysed by ribosome biogenesis GTPase / thiamine phosphate phosphatase: rsgA (V22_09080).
* 2-trans,6-trans-Farnesal <=> Farnesoic acid. 2-trans,6-trans-Farnesal + NAD+ + H2O <=> Farnesoic acid + NADH + H+ (R08146, EC 1.2.1.3). Catalysed by aldehyde dehydrogenase (NAD+): betB_1 (V22_04810), aldB (V22_24830).
* N-Formyl-L-glutamate <=> L-Glutamate. N-Formyl-L-glutamate + H2O <=> Formate + L-Glutamate (R00525, EC 3.5.1.68). Catalysed by N-formylglutamate deformylase: V22_03910.
* Starch <=> Maltodextrin. Starch + n H2O <=> (n+1) Maltodextrin (R11261, EC 3.2.1.68). Catalysed by isoamylase: glgX (V22_06420).
* S-Adenosyl-L-homocysteine <=> S-Ribosyl-L-homocysteine. S-Adenosyl-L-homocysteine + H2O <=> S-Ribosyl-L-homocysteine + Adenine (R00194, EC 3.2.2.9). Catalysed by adenosylhomocysteine nucleosidase: mtnN.
* 7,8-Dihydroneopterin 3'-triphosphate <=> 6-Pyruvoyltetrahydropterin. 7,8-Dihydroneopterin 3'-triphosphate <=> 6-Pyruvoyltetrahydropterin + Triphosphate (R04286, EC 4.2.3.12). Catalysed by 6-pyruvoyltetrahydropterin/6-carboxytetrahydropterin synthase: queD.
* (2S)-3-Sulfolactaldehyde <=> (S)-3-Sulfolactate. (2S)-3-Sulfolactaldehyde + NADP+ + H2O <=> (S)-3-Sulfolactate + NADPH + H+ (R11678, EC 1.2.1.97). Catalysed by 3-sulfolactaldehyde dehydrogenase: davD (V22_33110).
* (2R)-O-Phospho-3-sulfolactate <=> (2R)-3-Sulfolactate. (2R)-O-Phospho-3-sulfolactate + H2O <=> (2R)-3-Sulfolactate + Orthophosphate (R05789, EC 3.1.3.71). Catalysed by 2-phosphosulfolactate phosphatase: comB (V22_22100).
* (2R)-3-Sulfolactate <=> 3-Sulfopyruvate. (2R)-3-Sulfolactate + NAD+ <=> 3-Sulfopyruvate + NADH + H+ (R07136, EC 1.1.1.37). Catalysed by malate dehydrogenase: mdh.
* D-Glucuronate <=> D-Fructuronate (R01482, EC 5.3.1.12). Catalysed by glucuronate isomerase: V22_26830.
* L-Tyrosine <=> 3-(4-Hydroxyphenyl)pyruvate. L-Tyrosine + 2-Oxoglutarate <=> 3-(4-Hydroxyphenyl)pyruvate + L-Glutamate (R00734, EC 2.6.1.1, 2.6.1.9). Catalysed by aspartate aminotransferase: V22_09660, V22_15450; histidinol-phosphate aminotransferase: hisC.
* Propanoyl-CoA <=> Propenoyl-CoA. Electron-transferring flavoprotein + Propanoyl-CoA <=> Reduced electron-transferring flavoprotein + Propenoyl-CoA (R04432, EC 1.3.8.1). Catalysed by butyryl-CoA dehydrogenase: mmgC.
* O-Phospho-L-homoserine <=> L-Threonine. O-Phospho-L-homoserine + H2O <=> L-Threonine + Orthophosphate (R01466, EC 4.2.3.1). Catalysed by threonine synthase: thrC (V22_07570).
* D-Galacturonate <=> D-Tagaturonate (R01983, EC 5.3.1.12). Catalysed by glucuronate isomerase: V22_26830.
* Sarcosine <=> Glycine. Sarcosine + H2O + Oxygen <=> Glycine + Formaldehyde + Hydrogen peroxide (R00610, EC 1.5.3.1). Catalysed by sarcosine oxidase: soxA (V22_28010).
* 3-Aminopropanal <=> beta-Alanine. 3-Aminopropanal + NAD+ + H2O <=> beta-Alanine + NADH + H+ (R00904, EC 1.2.1.3). Catalysed by aldehyde dehydrogenase (NAD+): betB_1, aldB.
* 8-Amino-7-(carboxyamino)nonanoate <=> Dethiobiotin. 8-Amino-7-(carboxyamino)nonanoate + ATP <=> Dethiobiotin + ADP + Orthophosphate (R12934, EC 6.3.3.3). Catalysed by dethiobiotin synthetase: bioD1.
* L-Histidine <=> Hercynine. L-Histidine + 3 S-Adenosyl-L-methionine + H+ <=> Hercynine + 3 S-Adenosyl-L-homocysteine (R01169, EC 2.1.1.44). Catalysed by L-histidine Nalpha-methyltransferase: egtD (V22_18980).
* UDP-N-acetyl-alpha-D-glucosamine <=> UDP-N-acetyl-2-amino-2-deoxy-D-glucuronate. UDP-N-acetyl-alpha-D-glucosamine + 2 NAD+ + H2O <=> UDP-N-acetyl-2-amino-2-deoxy-D-glucuronate + 2 NADH + 2 H+ (R00421, EC 1.1.1.136). Catalysed by UDP-N-acetyl-D-glucosamine dehydrogenase: wbpA (V22_31190).
* UDP-N-acetyl-2-amino-2-deoxy-D-glucuronate <=> UDP-2-acetamido-2-deoxy-alpha-D-ribo-hex-3-uluronate. UDP-N-acetyl-2-amino-2-deoxy-D-glucuronate + NAD+ <=> UDP-2-acetamido-2-deoxy-alpha-D-ribo-hex-3-uluronate + NADH + H+ (R10140, EC 1.1.1.335). Catalysed by UDP-N-acetyl-2-amino-2-deoxyglucuronate dehydrogenase: afr_1 (V22_09580).
* Decaprenol phosphate + UDP-N-acetyl-D-glucosamine <=> GlcNAc-pyrophosphoryldecaprenol. UDP-N-acetyl-D-glucosamine + Decaprenol phosphate <=> UMP + GlcNAc-pyrophosphoryldecaprenol (R12075, EC 2.7.8.35). Catalysed by UDP-GlcNAc:undecaprenyl-phosphate/decaprenyl-phosphate GlcNAc-1-phosphate transferase: V22_15170, V22_33570.
* N-Acetyl-alpha-D-galactosamine 1-phosphate <=> UDP-N-acetyl-D-galactosamine. UTP + N-Acetyl-alpha-D-galactosamine 1-phosphate <=> Diphosphate + UDP-N-acetyl-D-galactosamine (R10183, EC 2.7.7.83). Catalysed by UDP-N-acetylglucosamine/UDP-N-acetylgalactosamine diphosphorylase: V22_02370.
* 1D-myo-Inositol 3-phosphate <=> myo-Inositol. 1D-myo-Inositol 3-phosphate + H2O <=> myo-Inositol + Orthophosphate (R01187, EC 3.1.3.25). Catalysed by myo-inositol-1(or 4)-monophosphatase: suhB_1 (V22_00040), suhB_2 (V22_26290).
* N4-Acetylaminobutanal <=> 4-Acetamidobutanoate. N4-Acetylaminobutanal + NAD+ + H2O <=> 4-Acetamidobutanoate + NADH + H+ (R05050, EC 1.2.1.3). Catalysed by aldehyde dehydrogenase (NAD+): betB_1, aldB.
* D-Ribulose 5-phosphate + Formaldehyde <=> D-arabino-Hex-3-ulose 6-phosphate (R05338, EC 4.1.2.43). Catalysed by 3-hexulose-6-phosphate synthase: hxlA (V22_37680).
* 1-Acyl-sn-glycerol 3-phosphate <=> Phosphatidate. Phosphatidate + CoA <=> 1-Acyl-sn-glycerol 3-phosphate + Acyl-CoA (R02241, EC 2.3.1.51). Catalysed by 1-acyl-sn-glycerol-3-phosphate acyltransferase: plsC (V22_01580).
* 2,5-Dioxopentanoate <=> 2-Oxoglutarate. 2,5-Dioxopentanoate + NADP+ + H2O <=> 2-Oxoglutarate + NADPH + H+ (R00264, EC 1.2.1.26, 1.2.1.3). Catalysed by aldehyde dehydrogenase (NAD+): betB_1, aldB; 2,5-dioxopentanoate dehydrogenase: aldH (V22_17170).
* (S)-1-Pyrroline-5-carboxylate <=> L-Proline. L-Proline + NAD+ <=> (S)-1-Pyrroline-5-carboxylate + NADH + H+ (R01248, EC 1.5.1.2). Catalysed by pyrroline-5-carboxylate reductase: proC.
* 4-Amino-5-hydroxymethyl-2-methylpyrimidine diphosphate + 4-Methyl-5-(2-phosphooxyethyl)thiazole <=> Thiamin monophosphate. 4-Amino-5-hydroxymethyl-2-methylpyrimidine diphosphate + 4-Methyl-5-(2-phosphooxyethyl)thiazole <=> Diphosphate + Thiamin monophosphate (R03223, EC 2.5.1.3). Catalysed by thiamine-phosphate pyrophosphorylase: thiE.
* Sedoheptulose 7-phosphate <=> D-glycero-alpha-D-manno-Heptose 7-phosphate (R09769, EC 5.3.1.28). Catalysed by D-sedoheptulose 7-phosphate isomerase: gmhA.
* Prephenate <=> 3-(4-Hydroxyphenyl)pyruvate. Prephenate + NAD+ <=> 3-(4-Hydroxyphenyl)pyruvate + CO2 + NADH + H+ (R01728, EC 1.3.1.12). Catalysed by cyclohexadieny/prephenate dehydrogenase: V22_26400.
* L-Glutamate <=> 4-Aminobutanoate. L-Glutamate <=> 4-Aminobutanoate + CO2 (R00261, EC 4.1.1.15). Catalysed by glutamate decarboxylase: gadB.
* L-Arogenate <=> L-Tyrosine. L-Arogenate + NAD+ <=> L-Tyrosine + CO2 + NADH + H+ (R00732, EC 1.3.1.43). Catalysed by cyclohexadieny/prephenate dehydrogenase: V22_26400.
* alpha-D-Glucose 6-phosphate <=> D-Glucose 1-phosphate. D-Glucose 1-phosphate <=> alpha-D-Glucose 6-phosphate (R00959, EC 5.4.2.2). Catalysed by phosphoglucomutase: pgcA.
